Phosphatidylethanolamine Biosynthesis PE(22:0/22:0) (SMP0071795, PW072811)

Organism: Arabidopsis thaliana
Category: Metabolite Pathway / Metabolic

Summary
Phosphatidylethanolamines (PE) are a class of phospholipids that incorporate a phosphoric acid headgroup into a diacylglycerol backbone. They are the second most abundant phospholipid in eukaryotic cell membranes, and contrary to phosphatidylcholine, it is concentrated with phosphatidylserine in the cell membrane's inner leaflet. In Arabidopsis thaliana, there exist two phosphatidylethanolamine biosynthesis pathways. The first pathway consists of mainly enzymes localized to either the cytosol or the cell membrane. Cell membrane-localized enzymes in this pathway are not drawn as such for clarity. Instead, they are indicated with a dark green colour and appear to be free floating in the cytosol. This first pathway begins with serine decarboxylase catalyzing the biosynthesis of ethanolamine from serine. It requires pyridoxal 5'-phosphate as a cofactor. Next, choline/ethanolamine kinase, localized to the cell membrane, catalyzes the conversion of ethanolamine to phosphoethanolamine. Then ethanolamine-phosphate cytidylyltransferase, localized to the mitochondria outer membrane, catalyzes the conversion of phosphoethanolamine to CDP-ethanolamine. Last, choline/ethanolaminephosphotransferase, localized to the cell membrane, catalyzes phosphatidylethanolamine CDP-ethanolamine, respectively. The second pathway consists of mainly enzymes localized to the endoplasmic reticulum membrane (also depicted in dark green in the image. Beginning in the cytosol, glycerol-3-phosphate dehydrogenase [NAD(+)] catalyzes the interconversion of glycerone phosphate (from glycolysis) and glycerol 3-phosphate. After glycerol 3-phosphate enters the endoplasmic reticulum, glycerol-3-phosphate acyltransferase esterifies the acyl-group from acyl-CoA to the sn-1 position of glycerol-3-phosphate. Third, 1-acyl-sn-glycerol-3-phosphate acyltransferase 2 catalyzes the conversion of lysophosphatidic acid (LPA or 1-acyl-sn-glycerol 3-phosphate) into phosphatidic acid (PA or 1,2-diacyl-sn-glycerol 3-phosphate) by incorporating an acyl moiety at the 2nd position. Fourth, phosphatidate cytidylyltransferase catalyzes the conversion of a 1,2-diacyl-sn-glycerol 3-phosphate into a CDP-diacylglycerol. It requires a magnesium ion as a cofactor. Fifth, CDP-diacylglycerol--serine O-phosphatidyltransferase catalyzes the synthesis of phosphatidylserine from L-serine and a CDP-diacylglycerol. Last, phosphatidylserine decarboxylase catalyzes the formation of phosphatidylethanolamine from phosphatidylserine. It requires pyruvate as a cofactor.

Proteins
choline/ethanolamine kinase (CK1, Q9M9H6); serine decarboxylase (EMB1075, Q9MA74); phospholipase D alpha (PLDALPHA1, Q38882); phosphatidylserine decarboxylase proenzyme 3 (PSD3, A4GNA8); non-specific phospholipase C4 (NPC4, Q9SRQ7); choline/ethanolaminephosphotransferase 1 (AAPT1, O82567); ethanolamine-phosphate cytidylyltransferase (PECT1, Q9ZVI9); CDP-diacylglycerol--serine O-phosphatidyltransferase (PSS1, F4HXY7); 1-acyl-sn-glycerol-3-phosphate acyltransferase 2 (LPAT2, Q8LG50); phosphatidate cytidylyltransferase 1 (CDS1, O04928); glycerol-3-phosphate dehydrogenase [NAD(+)] (GPDHC1, O22216); glycerol-3-phosphate acyltransferase 1 (GPAT1, Q9SHJ5)

Metabolites
Adenosine diphosphate; Adenosine triphosphate; CDP-DG(22:0/22:0); CDP-Ethanolamine; Carbon dioxide; Coenzyme A; Cytidine monophosphate; Cytidine triphosphate; DG(22:0/22:0/0:0); Dihydroxyacetone phosphate; Docosanoyl-CoA; Ethanolamine; Glycerol 3-phosphate; Hydrogen Ion; L-Serine; LPA(22:0/0:0); NAD; NADH; O-Phosphoethanolamine; PA(22:0/22:0); PE(22:0/22:0); PS(22:0/22:0); Pyrophosphate; Water

Reactions
1. Hydrogen Ion + L-Serine => Ethanolamine + Carbon dioxide; catalyst: serine decarboxylase (EMB1075); EC 4.1.1.-
2. Ethanolamine + Adenosine triphosphate => Adenosine diphosphate + Hydrogen Ion + O-Phosphoethanolamine; catalyst: choline/ethanolamine kinase (CK1); EC 2.7.1.82
3. Cytidine triphosphate + O-Phosphoethanolamine => CDP-Ethanolamine + Pyrophosphate; catalyst: ethanolamine-phosphate cytidylyltransferase (PECT1); EC 2.7.7.14
4. NADH + Dihydroxyacetone phosphate + Hydrogen Ion <=> NAD + Glycerol 3-phosphate; catalyst: glycerol-3-phosphate dehydrogenase [NAD(+)] (GPDHC1); EC 1.1.1.8
5. Transport: Glycerol 3-phosphate [Cytosol] => Glycerol 3-phosphate [Endoplasmic Reticulum]
6. Docosanoyl-CoA + Glycerol 3-phosphate => Coenzyme A + LPA(22:0/0:0); catalyst: glycerol-3-phosphate acyltransferase 1 (GPAT1)
7. Docosanoyl-CoA + LPA(22:0/0:0) => Coenzyme A + PA(22:0/22:0); catalyst: 1-acyl-sn-glycerol-3-phosphate acyltransferase 2 (LPAT2)
8. PA(22:0/22:0) + Cytidine triphosphate => Pyrophosphate + CDP-DG(22:0/22:0); catalyst: phosphatidate cytidylyltransferase 1 (CDS1)
9. L-Serine + CDP-DG(22:0/22:0) => Cytidine monophosphate + PS(22:0/22:0); catalyst: CDP-diacylglycerol--serine O-phosphatidyltransferase (PSS1)
10. PS(22:0/22:0) => Carbon dioxide + PE(22:0/22:0); catalyst: phosphatidylserine decarboxylase proenzyme 3 (PSD3)
11. Transport: PE(22:0/22:0) [Endoplasmic Reticulum] => PE(22:0/22:0) [Cytosol]
12. Water + PE(22:0/22:0) => PA(22:0/22:0) + Ethanolamine; catalyst: phospholipase D alpha (PLDALPHA1)
13. Water + PE(22:0/22:0) => O-Phosphoethanolamine + DG(22:0/22:0/0:0); catalyst: non-specific phospholipase C4 (NPC4)
14. CDP-Ethanolamine + DG(22:0/22:0/0:0) => Cytidine monophosphate + PE(22:0/22:0); catalyst: choline/ethanolaminephosphotransferase 1 (AAPT1)

Linked pathways
Phosphatidylcholine Biosynthesis via O-Phosphoethanolamine; Glycolysis via Dihydroxyacetone phosphate

References
PMID 21554450, PMID 15772283, PMID 22791820, PMID 23995083, PMID 15147879, PMID 11130712, PMID 27862469, PMID 14593172